A KEGG organism pathway
Organism: Bacillus anthracis HYU01 (Prokaryotes > Bacteria > Bacilli > Bacillus)
The steps and any description are KEGG's general ones. This genome's genes are matched to them by orthology.

Genes
* eno (HYU01_26205): enolase [K01689; EC 4.2.1.11]
* HYU01_19275: polynucleotide phosphorylase [K00962; EC 2.7.7.8]
* HYU01_26070: ribonuclease R [K12573; EC 3.1.13.1]
* HYU01_27840: RNA helicase [K05592; EC 5.6.2.7]
* HYU01_12305: RNA helicase [K05592; EC 5.6.2.7]
* HYU01_01315: DEAD/DEAH box helicase [K05592; EC 5.6.2.7]
* HYU01_13965: ATP-dependent DNA helicase [K03654; EC 5.6.2.4]
* HYU01_07630: ATP-dependent DNA helicase RecQ [K03654; EC 5.6.2.4]
* HYU01_27235: transcription termination factor Rho [K03628]
* HYU01_19125: ribonuclease [K18682; EC 3.1.-.-]
* HYU01_08285: ribonuclease J [K12574; EC 3.1.-.-]
* HYU01_20485: ribonuclease J [K12574; EC 3.1.-.-]
* HYU01_19225: Zn-dependent hydrolase [K12574; EC 3.1.-.-]
* HYU01_23610: 6-phosphofructokinase [K00850; EC 2.7.1.11]
* dnaK (HYU01_22145): molecular chaperone DnaK [K04043]
* groEL (HYU01_01500): molecular chaperone GroEL [K04077; EC 5.6.1.7]
* HYU01_08360: Fe-S cluster assembly protein HesB [K03666]
* HYU01_28955: Host factor-I protein [K03666]
* HYU01_18785: RNA-binding protein Hfq [K03666]

This pathway is RNA degradation - Bacillus anthracis HYU01.
KEGG pathway banh03018
Class: Genetic Information Processing > Folding, sorting and degradation

The correct processing, quality control and turnover of cellular RNA molecules are critical to many aspects in the expression of genetic information. In eukaryotes, two major pathways of mRNA decay exist and both pathways are initiated by poly(A) shortening of the mRNA. In the 5' to 3' pathway, this is followed by decapping which then permits the 5' to 3' exonucleolytic degradation of transcripts. In the 3' to 5' pathway, the exosome, a large multisubunit complex, plays a key role. The exosome exists in archaeal cells, too. In bacteria, endoribonuclease E, a key enzyme involved in RNA decay and processing, organizes a protein complex called degradosome. RNase E or R interacts with the phosphate-dependent exoribonuclease polynucleotide phosphorylase, DEAD-box helicases, and additional factors in the RNA-degrading complex.
